iCTH736 (maranasgroup/iCTH669): Terpenoid backbone biosynthesis
Organism: an organism or community that the file does not name
3 reactions and 4 genes.
The model file names no subsystems; reactions are grouped by the subsystem or pathway that their identifiers have in BiGG, VMH, KEGG or MetaCyc, so a group may be only a fragment of its pathway.

- 1 Hydroxy 2 methyl 2 butenyl 4 diphosphate c + 2 H plus c + NADPH_c -> H2O_c + Isopentenyl diphosphate c + NADP_c in the cytosol. isopentenyl-diphosphate:NAD(P)+ oxidoreductase (EC 1.17.7.4), encoded by CLO1313_RS15600_CDS_1. Rhea 24488, 24489, 24490, 24491; KEGG R05884; MetaNetX MNXR57060.
- Farnesyldiphosphate_c + 4 Isopentenyl diphosphate c -> 4 H plus c + all trans Heptaprenyl diphosphate c + 4 PPi_c in the cytosol. Heptaprenyl pyrophosphate synthase (EC 2.5.1.30), encoded by CLO1313_RS08450_CDS_1 or CLO1313_RS08455_CDS_1. Rhea 27794, 27795, 27796, 27797; KEGG R09247; MetaNetX MNXR57009.
- 2 C methyl D erythritol2 4 cyclodiphosphate c + 2 Reducedferredoxin_c + H plus c -> 2 Oxidizedferredoxin_c + 1 Hydroxy 2 methyl 2 butenyl 4 diphosphate c + H2O_c in the cytosol. 4-hydroxy-3-methylbut-2-en-1-yl-diphosphate:oxidized ferredoxin oxidoreductase (EC 1.17.7.1), encoded by CLO1313_RS06195_CDS_1. KEGG R08689; MetaNetX MNXR57061.

Genes: CLO1313_RS15600_CDS_1, CLO1313_RS06195_CDS_1, CLO1313_RS08450_CDS_1, CLO1313_RS08455_CDS_1